D-galactose degradation IV in an organism or community that the file does not name
Subsystem of 370_genome (pavan-kumar-s/community_modelling), a genome-scale metabolic model of an organism or community that the file does not name. It holds 26 reactions and 9 genes.

reaction | equation | compartment | EC | gene rule | PMID
Glycerol:NAD+ oxidoreductase | NAD + Glycerol <=> H+ + NADH + D-Glyceraldehyde | cytosol | 1.1.1.1 | NODE_1_1231051_1231869 or NODE_2_349092_348025 | -
Glycerol:NADP+ oxidoreductase | NADP + Glycerol <=> H+ + NADPH + D-Glyceraldehyde | cytosol | 1.1.1.2 | NODE_1_1231051_1231869 or NODE_2_449815_447221 or NODE_2_349164_348028 | -
Xylitol:NADP+ oxidoreductase | NADP + Xylitol <=> H+ + NADPH + Xylose | cytosol | 1.1.1.307 | NODE_1_1231069_1231875 or NODE_2_317929_317099 or NODE_3_6598_5789 | -
L-Arabitol:NAD+ 1-oxidoreductase | NAD + L-Lyxitol <=> H+ + NADH + L-Arabinose | cytosol | 1.1.1.21, 1.1.1.139 | NODE_1_1231051_1231869 | -
L-Arabitol:NADP+ 1-oxidoreductase | NADP + L-Lyxitol <=> H+ + NADPH + L-Arabinose | cytosol | 1.1.1.21, 1.1.1.139 | NODE_1_1231051_1231869 | -
D-Glucitol:NADP+ 1-oxidoreductase | NADP + Sorbitol <=> H+ + D-Glucose + NADPH | cytosol | 1.1.1.21, 1.1.1.139 | NODE_1_1231051_1231869 | -
Propane-1,2-diol:NAD+ 1-oxidoreductase | NADP + 1,2-Propanediol <=> H+ + NADPH + Lactaldehyde | cytosol | 1.1.1.21, 1.1.1.139 | NODE_1_1231051_1231869 | -
Lactaldehyde:NAD+ 1-oxidoreductase | NAD + Lactaldehyde <=> H+ + NADH + 2-Oxopropanal | cytosol | 1.1.1.21, 1.1.1.139 | NODE_1_1231051_1231869 | -
(R)-Lactaldehyde:NAD+ oxidoreductase | NAD + D-Lactaldehyde <=> H+ + NADH + 2-Oxopropanal | cytosol | 1.1.1.78 | NODE_1_1231054_1231875 or NODE_2_317929_317099 or NODE_3_6616_5789 | -
Lactaldehyde:NAD+ 1-oxidoreductase | NAD + L-Lactaldehyde <=> H+ + NADH + 2-Oxopropanal | cytosol | 1.1.1.21, 1.1.1.139 | NODE_1_1231051_1231869 | -
Alditol:NAD+ 1-oxidoreductase | NAD + Alditol <=> H+ + NADH + Aldose | cytosol | 1.1.1.21, 1.1.1.139 | NODE_1_1231051_1231869 | -
Alditol:NADP+ 1-oxidoreductase | NADP + Alditol <=> H+ + NADPH + Aldose | cytosol | 1.1.1.21, 1.1.1.139 | NODE_1_1231051_1231869 | -
galactitol:NAD+ 1-oxidoreductase | H+ + NADH + Galactose <=> NAD + Dulcose | cytosol | 1.1.1.21, 1.1.1.139 | NODE_1_1231051_1231869 | -
galactitol:NADP+ 1-oxidoreductase | H+ + NADPH + Galactose <=> NADP + Dulcose | cytosol | 1.1.1.21, 1.1.1.139 | NODE_1_1231051_1231869 | -
galactitol:NAD+ 1-oxidoreductase | H+ + NADH + beta D-Galactose <=> NAD + Dulcose | cytosol | 1.1.1.21, 1.1.1.139 | NODE_1_1231051_1231869 | -
galactitol:NAD+ 1-oxidoreductase | H+ + NADH + alpha-D-Galactose <=> NAD + Dulcose | cytosol | 1.1.1.21, 1.1.1.139 | NODE_1_1231051_1231869 | -
galactitol:NADP+ 1-oxidoreductase | H+ + NADPH + beta D-Galactose <=> NADP + Dulcose | cytosol | 1.1.1.21, 1.1.1.139 | NODE_1_1231051_1231869 | -
galactitol:NADP+ 1-oxidoreductase | H+ + NADPH + alpha-D-Galactose <=> NADP + Dulcose | cytosol | 1.1.1.21, 1.1.1.139 | NODE_1_1231051_1231869 | -
xylitol:NADP+ oxidoreductase | NADP + Xylitol <=> H+ + NADPH + alpha-D-Xylose | cytosol | 1.1.1.307 | NODE_1_1231069_1231875 or NODE_2_317929_317099 or NODE_3_6598_5789 | -
xylitol:NADP+ oxidoreductase | NADP + Xylitol <=> H+ + NADPH + beta-D-Xylose | cytosol | 1.1.1.307 | NODE_1_1231069_1231875 or NODE_2_317929_317099 or NODE_3_6598_5789 | -
L-Arabitol:NAD+ 1-oxidoreductase | NAD + L-Lyxitol <=> H+ + NADH + beta-L-Arabinose | cytosol | 1.1.1.21, 1.1.1.139 | NODE_1_1231051_1231869 | -
L-Arabitol:NADP+ 1-oxidoreductase | NADP + L-Lyxitol <=> H+ + NADPH + beta-L-Arabinose | cytosol | 1.1.1.21, 1.1.1.139 | NODE_1_1231051_1231869 | -
L-Arabitol:NAD+ 1-oxidoreductase | NAD + L-Lyxitol <=> H+ + NADH + alpha-L-Arabinose | cytosol | 1.1.1.21, 1.1.1.139 | NODE_1_1231051_1231869 | -
L-Arabitol:NADP+ 1-oxidoreductase | NADP + L-Lyxitol <=> H+ + NADPH + alpha-L-Arabinose | cytosol | 1.1.1.21, 1.1.1.139 | NODE_1_1231051_1231869 | -
Propane-1,2-diol:NAD+ 1-oxidoreductase | NADP + (2S)-propane-1,2-diol <=> H+ + NADPH + L-Lactaldehyde | cytosol | 1.1.1.21, 1.1.1.139 | NODE_1_1231051_1231869 | -
Propane-1,2-diol:NAD+ 1-oxidoreductase | NADP + (R)-1,2-Propanediol <=> H+ + NADPH + D-Lactaldehyde | cytosol | 1.1.1.21, 1.1.1.139 | NODE_1_1231051_1231869 | -